Cardiolipin Biosynthesis CL(12:0/14:1(11Z)/14:1(11Z)/24:0) (PW006364)

Organism: Saccharomyces cerevisiae S288C
Source: YMDB

Reactions of these enzymes among the pathway's metabolites
1. PA(12:0/14:1(11Z)) + Hydrogen Ion + Cytidine triphosphate => Pyrophosphate + CDP-DG(12:0/14:1(11Z)); enzyme: Phosphatidate cytidylyltransferase (CDS1), Phosphatidate cytidylyltransferase, mitochondrial (TAM41)
2. CDP-DG(12:0/14:1(11Z)) + Glycerol 3-phosphate => PGP(16:0/16:0) + Hydrogen Ion + Cytidine monophosphate; enzyme: CDP-diacylglycerol--glycerol-3-phosphate 3-phosphatidyltransferase (PGS1)
3. PGP(16:0/16:0) + water => phosphate + PG(16:0/16:0); enzyme: Phosphatidylglycerophosphatase GEP4, mitochondrial (GEP4)
4. PG(16:0/16:0) + CDP-DG(14:1(11Z)/24:0) => Cytidine monophosphate + Hydrogen Ion + CL(12:0/14:1(11Z)/14:1(11Z)/24:0); enzyme: Cardiolipin synthase (CRD1)
5. CL(12:0/14:1(11Z)/14:1(11Z)/24:0) => 1-MLCL(0:0/16:0/16:0/16:0); enzyme: Cld1p (N1P9W4)
6. 2-MLCL(16:0/16:0/16:0/0:0) => CL(12:0/14:1(11Z)/14:1(11Z)/24:0); enzyme: Taz1p (N1NWI7)

Proteins
Probable 1-acyl-sn-glycerol-3-phosphate acyltransferase (SLC1, YDL052C, P33333); Glycerol-3-phosphate O-acyltransferase 1 (GPT1, YBL011W, P32784); Glycerol-3-phosphate O-acyltransferase 2 (GPT2, YKR067W, P36148); Lysophospholipid acyltransferase (ALE1, YOR175C, Q08548); CDP-diacylglycerol--glycerol-3-phosphate 3-phosphatidyltransferase (PGS1, YCL004W, P25578); Phosphatidate cytidylyltransferase (CDS1, YBR029C, P38221); Cardiolipin synthase (CRD1, YDL142C, Q07560); Lipase 5 (TGL5, YOR081C, Q12043); Lipase 4 (TGL4, YKR089C, P36165); Phosphatidylglycerophosphatase GEP4, mitochondrial (GEP4, YHR100C, P38812); Taz1p (N1NWI7); Cld1p (N1P9W4); Mitochondrial distribution and morphology protein 35 (MDM35, YKL053C-A, O60200); Mitochondrial distribution and morphology protein 10 (MDM10, YAL010C, P18409); Maintenance of mitochondrial morphology protein 1 (MMM1, YLL006W, P41800); Mitochondrial distribution and morphology protein 34 (MDM34, YGL219C, P53083); Phosphatidate cytidylyltransferase, mitochondrial (TAM41, YGR046W, P53230); Protein UPS1, mitochondrial (UPS1, YLR193C, Q05776); Lysophosphatidic acid:oleoyl-CoA acyltransferase 1 (LOA1, YPR139C, Q06508); Mitochondrial distribution and morphology protein 12 (MDM12, YOL009C, Q92328)

Metabolites
Coenzyme A; Glycerol 3-phosphate; Pyrophosphate; LPA(16:0/0:0); Cytidine triphosphate; Palmityl-CoA; Dihydroxyacetone phosphate; Cytidine monophosphate; NADPH; NADP; hexadec-2-enoyl-CoA; palmitoyl-CoA; hydron; water; phosphate; PA(16:0/16:1(9Z)); CL(12:0/14:1(11Z)/14:1(11Z)/24:0); 1-MLCL(0:0/16:0/16:0/16:0); 2-MLCL(16:0/16:0/16:0/0:0); CDP-DG(12:0/14:1(11Z)); CDP-DG(14:1(11Z)/24:0); PA(12:0/14:1(11Z)); PGP(16:0/16:0); PG(16:0/16:0); Glycerone phosphate